Cardiolipin Biosynthesis CL(15:0/a-15:0/16:0/i-20:0) (SMP0222336)

Organism: Homo sapiens
Category: Metabolic

Summary:
Cardiolipin (CL) is an important component of the inner mitochondrial membrane where it constitutes about 20% of the total lipid composition. It is essential for the optimal function of numerous enzymes that are involved in mitochondrial energy metabolism (Wikipedia). Cardiolipin biosynthesis occurs mainly in the mitochondria, but there also exists an alternative synthesis route for CDP-diacylglycerol that takes place in the endoplasmic reticulum. This second route may supplement this pathway. All membrane-localized enzymes are coloured dark green in the image. First, dihydroxyacetone phosphate (or glycerone phosphate) from glycolysis is used by the cytosolic enzyme glycerol-3-phosphate dehydrogenase [NAD(+)] to synthesize sn-glycerol 3-phosphate. Second, the mitochondrial outer membrane enzyme glycerol-3-phosphate acyltransferase esterifies an acyl-group to the sn-1 position of sn-glycerol 3-phosphate to form 1-acyl-sn-glycerol 3-phosphate (lysophosphatidic acid or LPA). Third, the enzyme 1-acyl-sn-glycerol-3-phosphate acyltransferase converts LPA into phosphatidic acid (PA or 1,2-diacyl-sn-glycerol 3-phosphate) by esterifying an acyl-group to the sn-2 position of the glycerol backbone. PA is then transferred to the inner mitochondrial membrane to continue cardiolipin synthesis. Fourth, magnesium-dependent phosphatidate cytidylyltransferase catalyzes the conversion of PA into CDP-diacylglycerol. Fifth, CDP-diacylglycerol--glycerol-3-phosphate 3-phosphatidyltransferase synthesizes phosphatidylglycerophosphate (PGP). Sixth, phosphatidylglycerophosphatase and protein-tyrosine phosphatase dephosphorylates PGP to form phosphatidylglycerol (PG). Last, cardiolipin synthase catalyzes the synthesis of cardiolipin by transferring a phosphatidyl group from a second CDP-diacylglycerol to PG. It requires a divalent metal cation cofactor.

Reactions among these elements:
1. Dihydroxyacetone phosphate + NADH => Glycerol 3-phosphate + NAD; enzyme: Glycerol-3-phosphate dehydrogenase [NAD(+)], cytoplasmic (GPD1)
2. CDP-DG(15:0/15:0) + Glycerol 3-phosphate => PGP(15:0/15:0) + Cytidine monophosphate; enzyme: CDP-diacylglycerol--glycerol-3-phosphate 3-phosphatidyltransferase, mitochondrial

Proteins:
Glycerol-3-phosphate dehydrogenase [NAD(+)], cytoplasmic (GPD1, P21695); 1-Acyl-sn-glycerol-3-phosphate acyltransferase epsilon (AGPAT5, Q9NUQ2); Phosphatidate cytidylyltransferase 2 (CDS2, O95674); CDP-diacylglycerol--glycerol-3-phosphate 3-phosphatidyltransferase, mitochondrial (PGS1, Q32NB8); Phosphatidylglycerophosphatase and protein-tyrosine phosphatase 1 (PTPMT1, Q8WUK0); Cardiolipin synthase (CRLS1, Q9UJA2); Glycerol-3-phosphate acyltransferase

Genes in the diagram:
GPAM

Metabolites:
CDP-DG(15:0/15:0); Coenzyme A; Cytidine monophosphate; Cytidine triphosphate; Dihydroxyacetone phosphate; Glycerol 3-phosphate; Hydrogen Ion; LysoPA(15:0/0:0); NAD; NADH; Oleoyl-CoA; PA(15:0/15:0); PG(16:0/16:0); PGP(15:0/15:0); Phosphate; Pyrophosphate; Tetradecanoyl-CoA ; Water

References:
PMID 16678169, PMID 21173190, PMID 22409430, PMID 18238778, PMID 24549054, PMID 7772607, PMID 14702039, PMID 17974005